Automatically generated from KEGG database (eljungqvist/eciGEL): Glycolysis / Gluconeogenesis, Carbon fixation in photosynthetic organisms
Organism: an organism or community that the file does not name
4 reactions and 2 genes.

1. D-glyceraldehyde-3-phosphate:NAD+ oxidoreductase (phosphorylating) (R01061), EC 1.2.1.12, 1.2.1.59
   NAD+ + Orthophosphate + D-Glyceraldehyde 3-phosphate -> NADH + H+ + 3-Phospho-D-glyceroyl phosphate  (cytosol)
   Genes: IB49_07370
   Note: Included by getKEGGModelForOrganism (using HMMs)

2. D-glyceraldehyde-3-phosphate:NAD+ oxidoreductase (phosphorylating) (reversible) (R01061_REV), EC 1.2.1.12, 1.2.1.59
   NADH + H+ + 3-Phospho-D-glyceroyl phosphate -> NAD+ + Orthophosphate + D-Glyceraldehyde 3-phosphate  (cytosol)
   Genes: IB49_07370
   Note: Included by getKEGGModelForOrganism (using HMMs)

3. ATP:3-phospho-D-glycerate 1-phosphotransferase (reversible) (R01512_REV), EC 2.7.2.3
   ADP + 3-Phospho-D-glyceroyl phosphate -> ATP + 3-Phospho-D-glycerate  (cytosol)
   Genes: IB49_07365
   Note: Included by getKEGGModelForOrganism (using HMMs)

4. ATP:3-phospho-D-glycerate 1-phosphotransferase (R01512), EC 2.7.2.3
   ATP + 3-Phospho-D-glycerate -> ADP + 3-Phospho-D-glyceroyl phosphate  (cytosol)
   Genes: IB49_07365
   Note: Included by getKEGGModelForOrganism (using HMMs)